Pathway: Nucleotide metabolism - Halophilic archaeon
KEGG pathway hah01232
Organism: Halophilic archaeon (Prokaryotes > Archaea > Methanobacteriota > unclassified Halobacteriales)
Derived from the reference map by orthology, which does not show that the pathway is active here.
Class: Pathway map

[Deoxyribonucleotide biosynthesis, ADP/GDP/CDP/UDP => dATP/dGTP/dCTP/dUTP (module M00053, complete in this genome)]
1) ADP => dADP. dADP + Thioredoxin disulfide + H2O <=> Thioredoxin + ADP (R02017, EC 1.17.4.1). Catalysed by ribonucleoside-diphosphate reductase alpha chain: Halar_2124, Halar_3289; ribonucleoside-diphosphate reductase beta chain: Halar_3290.
2) dADP <=> dATP. ATP + dADP <=> ADP + dATP (R01137, EC 2.7.4.6). Catalysed by nucleoside-diphosphate kinase: Halar_2170.
3) New starting compound: GDP => dGDP. dGDP + Thioredoxin disulfide + H2O <=> GDP + Thioredoxin (R02019, EC 1.17.4.1). Catalysed by ribonucleoside-diphosphate reductase alpha chain: Halar_2124, Halar_3289; ribonucleoside-diphosphate reductase beta chain: Halar_3290.
4) dGDP <=> dGTP. ATP + dGDP <=> ADP + dGTP (R01857, EC 2.7.4.6). Catalysed by nucleoside-diphosphate kinase: Halar_2170.
5) New starting compound: CDP => dCDP. dCDP + Thioredoxin disulfide + H2O <=> Thioredoxin + CDP (R02024, EC 1.17.4.1). Catalysed by ribonucleoside-diphosphate reductase alpha chain: Halar_2124, Halar_3289; ribonucleoside-diphosphate reductase beta chain: Halar_3290.
6) dCDP <=> dCTP. ATP + dCDP <=> ADP + dCTP (R02326, EC 2.7.4.6). Catalysed by nucleoside-diphosphate kinase: Halar_2170.
7) New starting compound: UDP <=> dUDP. dUDP + Thioredoxin disulfide + H2O <=> Thioredoxin + UDP (R02018, EC 1.17.4.1). Catalysed by ribonucleoside-diphosphate reductase alpha chain: Halar_2124, Halar_3289; ribonucleoside-diphosphate reductase beta chain: Halar_3290.
8) dUDP <=> dUTP. ATP + dUDP <=> ADP + dUTP (R02331, EC 2.7.4.6). Catalysed by nucleoside-diphosphate kinase: Halar_2170.

[Pyrimidine deoxyribonucleotide biosynthesis, UDP => dTTP (module M00938, complete in this genome)]
1) UDP <=> dUDP. Reaction R02018 (Halar_2124, Halar_3289, Halar_3290), as in step 7 of module M00053.
2) dUDP <=> dUTP. Reaction R02331 (Halar_2170), as in step 8 of module M00053.
3) dUTP => dUMP. dUTP + H2O <=> dUMP + Diphosphate (R02100, EC 3.6.1.23). Catalysed by dUTP diphosphatase: Halar_1909.
4) dUMP => dTMP. 5,10-Methylenetetrahydrofolate + dUMP + NADPH + H+ <=> Tetrahydrofolate + dTMP + NADP+ (R06613, EC 2.1.1.148). Catalysed by thymidylate synthase (FAD): Halar_1642.
5) dTMP => dTDP. ATP + dTMP <=> ADP + dTDP (R02094, EC 2.7.4.9). Catalysed by dTMP kinase: Halar_1948.
6) dTDP <=> dTTP. ATP + dTDP <=> ADP + dTTP (R02093, EC 2.7.4.6). Catalysed by nucleoside-diphosphate kinase: Halar_2170.

[Pyrimidine ribonucleotide biosynthesis, UMP => UDP/UTP,CDP/CTP (module M00052, complete in this genome)]
1) UMP <=> UDP. ATP + UMP <=> ADP + UDP (R00158, EC 2.7.4.22). Catalysed by uridylate kinase: Halar_2698.
2) UDP <=> UTP. ATP + UDP <=> ADP + UTP (R00156, EC 2.7.4.6). Catalysed by nucleoside-diphosphate kinase: Halar_2170.
3) UTP => CTP. ATP + UTP + Ammonia <=> ADP + Orthophosphate + CTP (R00571, EC 6.3.4.2). Catalysed by CTP synthase: Halar_2249. Alternatively: ATP + UTP + L-Glutamine + H2O <=> ADP + Orthophosphate + CTP + L-Glutamate (R00573, EC 6.3.4.2). Catalysed by CTP synthase: Halar_2249.
4) CTP <=> CDP. ATP + CDP <=> ADP + CTP (R00570, EC 2.7.4.6). Catalysed by nucleoside-diphosphate kinase: Halar_2170.

[Adenine ribonucleotide biosynthesis, IMP => ADP,ATP (module M00049, complete in this genome)]
1) IMP => N6-(1,2-Dicarboxyethyl)-AMP. GTP + IMP + L-Aspartate <=> GDP + Orthophosphate + N6-(1,2-Dicarboxyethyl)-AMP (R01135, EC 6.3.4.4). Catalysed by adenylosuccinate synthase: Halar_2515.
2) N6-(1,2-Dicarboxyethyl)-AMP => AMP. N6-(1,2-Dicarboxyethyl)-AMP <=> Fumarate + AMP (R01083, EC 4.3.2.2). Catalysed by adenylosuccinate lyase: Halar_0807.
3) AMP <=> ADP. ATP + AMP <=> 2 ADP (R00127, EC 2.7.4.3). Catalysed by adenylate kinase: Halar_3659; adenylate kinase: Halar_3536.
4) ADP <=> ATP. ATP + NDP <=> ADP + Nucleoside triphosphate (R00331, EC 2.7.4.6). Catalysed by nucleoside-diphosphate kinase: Halar_2170.

[Guanine ribonucleotide biosynthesis, IMP => GDP,GTP (module M00050, partly present)]
1) IMP => Xanthosine 5'-phosphate. IMP + NAD+ + H2O <=> Xanthosine 5'-phosphate + NADH + H+ (R01130, EC 1.1.1.205). Catalysed by IMP dehydrogenase: Halar_1480.
2) Xanthosine 5'-phosphate => GMP. ATP + Xanthosine 5'-phosphate + Ammonia <=> AMP + Diphosphate + GMP (R01230, EC 6.3.5.2). Catalysed by GMP synthase (glutamine-hydrolysing): Halar_2248, Halar_2455, Halar_3079, Halar_3255. Alternatively: ATP + Xanthosine 5'-phosphate + L-Glutamine + H2O <=> AMP + Diphosphate + GMP + L-Glutamate (R01231, EC 6.3.5.2). Catalysed by GMP synthase (glutamine-hydrolysing): Halar_2248, Halar_2455, Halar_3079, Halar_3255.
3) GMP <=> GDP. Reaction R00332. No gene is listed for this step.
4) GDP <=> GTP. ATP + GDP <=> ADP + GTP (R00330, EC 2.7.4.6). Catalysed by nucleoside-diphosphate kinase: Halar_2170.

[Further reactions]
- IMP => Inosine. IMP + H2O <=> Inosine + Orthophosphate (R01126, EC 3.1.3.5). Catalysed by 5'/3'-nucleotidase: Halar_1494; 5'-nucleotidase / UDP-sugar diphosphatase: Halar_2183.
- AMP => Adenosine. AMP + H2O <=> Adenosine + Orthophosphate (R00183, EC 3.1.3.5). Catalysed by 5'/3'-nucleotidase: Halar_1494; 5'-nucleotidase / UDP-sugar diphosphatase: Halar_2183.
- GMP => Guanosine. GMP + H2O <=> Guanosine + Orthophosphate (R01227, EC 3.1.3.5). Catalysed by 5'/3'-nucleotidase: Halar_1494; 5'-nucleotidase / UDP-sugar diphosphatase: Halar_2183.
- Guanosine <=> Guanine. Guanosine + Orthophosphate <=> Guanine + alpha-D-Ribose 1-phosphate (R02147, EC 2.4.2.15). Catalysed by guanosine phosphorylase: Halar_2257.
- Adenine <=> AMP. AMP + Diphosphate <=> Adenine + 5-Phospho-alpha-D-ribose 1-diphosphate (R00190, EC 2.4.2.7). Catalysed by adenine phosphoribosyltransferase: Halar_2401.
- dGMP => Deoxyguanosine. dGMP + H2O <=> Deoxyguanosine + Orthophosphate (R01968, EC 3.1.3.5). Catalysed by 5'/3'-nucleotidase: Halar_1494; 5'-nucleotidase / UDP-sugar diphosphatase: Halar_2183.
- Uracil => UMP. UMP + Diphosphate <=> Uracil + 5-Phospho-alpha-D-ribose 1-diphosphate (R00966, EC 2.4.2.9). Catalysed by uracil phosphoribosyltransferase: Halar_2957.
- UMP => Uridine. UMP + H2O <=> Uridine + Orthophosphate (R00963, EC 3.1.3.5). Catalysed by 5'/3'-nucleotidase: Halar_1494; 5'-nucleotidase / UDP-sugar diphosphatase: Halar_2183.
- Uridine => UMP. ATP + Uridine <=> ADP + UMP (R00964, EC 2.7.1.48). Catalysed by uridine kinase: Halar_1568.
- Uridine => UMP. GTP + Uridine <=> GDP + UMP (R00968, EC 2.7.1.48). Catalysed by uridine kinase: Halar_1568.
- Uridine <=> Uracil. Uridine + Orthophosphate <=> Uracil + alpha-D-Ribose 1-phosphate (R01876, EC 2.4.2.3). Catalysed by uridine phosphorylase: Halar_2639.
- CMP => Cytidine. CMP + H2O <=> Cytidine + Orthophosphate (R00511, EC 3.1.3.5). Catalysed by 5'/3'-nucleotidase: Halar_1494; 5'-nucleotidase / UDP-sugar diphosphatase: Halar_2183.
- Cytidine => CMP. ATP + Cytidine <=> ADP + CMP (R00513, EC 2.7.1.48). Catalysed by uridine kinase: Halar_1568.
- CMP <=> CDP. ATP + CMP <=> ADP + CDP (R00512, EC 2.7.4.25). Catalysed by CMP/dCMP kinase: Halar_2811.
- Cytidine => CMP. GTP + Cytidine <=> GDP + CMP (R00517, EC 2.7.1.48). Catalysed by uridine kinase: Halar_1568.
- Cytidine => Uridine. Cytidine + H2O <=> Uridine + Ammonia (R01878, EC 3.5.4.5). Catalysed by cytidine deaminase: Halar_1583.
- dUMP => dUDP. ATP + dUMP <=> ADP + dUDP (R02098, EC 2.7.4.9). Catalysed by dTMP kinase: Halar_1948.
- dUMP => Deoxyuridine. dUMP + H2O <=> Deoxyuridine + Orthophosphate (R02102, EC 3.1.3.5). Catalysed by 5'/3'-nucleotidase: Halar_1494; 5'-nucleotidase / UDP-sugar diphosphatase: Halar_2183.
- Deoxyuridine => dUMP. ATP + Deoxyuridine <=> ADP + dUMP (R02099, EC 2.7.1.21). Catalysed by thymidine kinase: Halar_1545.
- dCMP => Deoxycytidine. dCMP + H2O <=> Deoxycytidine + Orthophosphate (R01664, EC 3.1.3.5). Catalysed by 5'/3'-nucleotidase: Halar_1494; 5'-nucleotidase / UDP-sugar diphosphatase: Halar_2183.
- dCMP <=> dCDP. ATP + dCMP <=> ADP + dCDP (R01665, EC 2.7.4.25). Catalysed by CMP/dCMP kinase: Halar_2811.
- Deoxycytidine => Deoxyuridine. Deoxycytidine + H2O <=> Deoxyuridine + Ammonia (R02485, EC 3.5.4.5). Catalysed by cytidine deaminase: Halar_1583.
- dCTP => dUTP. dCTP + H2O <=> dUTP + Ammonia (R02325, EC 3.5.4.13). Catalysed by dCTP deaminase: Halar_0987.
- dTMP => Thymidine. dTMP + H2O <=> Thymidine + Orthophosphate (R01569, EC 3.1.3.5). Catalysed by 5'/3'-nucleotidase: Halar_1494; 5'-nucleotidase / UDP-sugar diphosphatase: Halar_2183.
- Thymidine => dTMP. ATP + Thymidine <=> ADP + dTMP (R01567, EC 2.7.1.21). Catalysed by thymidine kinase: Halar_1545.
- Xanthosine 5'-phosphate => Xanthosine. Xanthosine 5'-phosphate + H2O <=> Xanthosine + Orthophosphate (R02719, EC 3.1.3.5). Catalysed by 5'/3'-nucleotidase: Halar_1494; 5'-nucleotidase / UDP-sugar diphosphatase: Halar_2183.
- XTP => Xanthosine 5'-phosphate. XTP + H2O <=> Xanthosine 5'-phosphate + Diphosphate (R02720, EC 3.6.1.66). Catalysed by XTP/dITP diphosphohydrolase: Halar_2720.
- dIDP <=> dITP. ATP + dIDP <=> ADP + dITP (R03530, EC 2.7.4.6). Catalysed by nucleoside-diphosphate kinase: Halar_2170.
- dITP => 2'-Deoxyinosine 5'-phosphate. dITP + H2O <=> 2'-Deoxyinosine 5'-phosphate + Diphosphate (R03531, EC 3.6.1.66). Catalysed by XTP/dITP diphosphohydrolase: Halar_2720.
- 2'-Deoxyinosine 5'-phosphate => Deoxyinosine. 2'-Deoxyinosine 5'-phosphate + H2O <=> Deoxyinosine + Orthophosphate (R12958, EC 3.1.3.5). Catalysed by 5'/3'-nucleotidase: Halar_1494; 5'-nucleotidase / UDP-sugar diphosphatase: Halar_2183.
- XTP => XDP. XTP + H2O <=> XDP + Orthophosphate (R12589, EC 3.6.1.73). Catalysed by inosine/xanthosine triphosphatase: Halar_3269.
- ITP => IDP. ITP + H2O <=> IDP + Orthophosphate (R00719, EC 3.6.1.73). Catalysed by inosine/xanthosine triphosphatase: Halar_3269.
- IDP <=> ITP. ATP + IDP <=> ADP + ITP (R00722, EC 2.7.4.6). Catalysed by nucleoside-diphosphate kinase: Halar_2170.
- dAMP <=> dADP. ATP + dAMP <=> ADP + dADP (R01547, EC 2.7.4.3). Catalysed by adenylate kinase: Halar_3659; adenylate kinase: Halar_3536.
- dAMP => Deoxyadenosine. dAMP + H2O <=> Deoxyadenosine + Orthophosphate (R02088, EC 3.1.3.5). Catalysed by 5'/3'-nucleotidase: Halar_1494; 5'-nucleotidase / UDP-sugar diphosphatase: Halar_2183.

[Modules complete in this genome]
- Adenine ribonucleotide biosynthesis, IMP => ADP,ATP (M00049)
- Pyrimidine ribonucleotide biosynthesis, UMP => UDP/UTP,CDP/CTP (M00052)
- Deoxyribonucleotide biosynthesis, ADP/GDP/CDP/UDP => dATP/dGTP/dCTP/dUTP (M00053)
- Pyrimidine deoxyribonucleotide biosynthesis, UDP => dTTP (M00938)
